Cardiolipin Biosynthesis CL(a-13:0/i-12:0/i-21:0/18:2(9Z,11Z))[rac] (PW584933)

Organism: Bos taurus
Category: Metabolic
Propagated by homology from PW381685

Description
Cardiolipin (CL) is an important component of the inner mitochondrial membrane where it constitutes about 20% of the total lipid composition. It is essential for the optimal function of numerous enzymes that are involved in mitochondrial energy metabolism (Wikipedia). Cardiolipin biosynthesis occurs mainly in the mitochondria, but there also exists an alternative synthesis route for CDP-diacylglycerol that takes place in the endoplasmic reticulum. This second route may supplement this pathway. All membrane-localized enzymes are coloured dark green in the image. First, dihydroxyacetone phosphate (or glycerone phosphate) from glycolysis is used by the cytosolic enzyme glycerol-3-phosphate dehydrogenase [NAD(+)] to synthesize sn-glycerol 3-phosphate. Second, the mitochondrial outer membrane enzyme glycerol-3-phosphate acyltransferase esterifies an acyl-group to the sn-1 position of sn-glycerol 3-phosphate to form 1-acyl-sn-glycerol 3-phosphate (lysophosphatidic acid or LPA). Third, the enzyme 1-acyl-sn-glycerol-3-phosphate acyltransferase converts LPA into phosphatidic acid (PA or 1,2-diacyl-sn-glycerol 3-phosphate) by esterifying an acyl-group to the sn-2 position of the glycerol backbone. PA is then transferred to the inner mitochondrial membrane to continue cardiolipin synthesis. Fourth, magnesium-dependent phosphatidate cytidylyltransferase catalyzes the conversion of PA into CDP-diacylglycerol. Fifth, CDP-diacylglycerol--glycerol-3-phosphate 3-phosphatidyltransferase synthesizes phosphatidylglycerophosphate (PGP). Sixth, phosphatidylglycerophosphatase and protein-tyrosine phosphatase dephosphorylates PGP to form phosphatidylglycerol (PG). Last, cardiolipin synthase catalyzes the synthesis of cardiolipin by transferring a phosphatidyl group from a second CDP-diacylglycerol to PG. It requires a divalent metal cation cofactor.

Proteins
Glycerol-3-phosphate dehydrogenase [NAD(+)], cytoplasmic (GPD1, Q5EA88); Glycerol-3-phosphate dehydrogenase [NAD(+)], cytoplasmic (GPD1, Q2HJE6); Phosphatidate cytidylyltransferase 2 (CDS2, A0JNC1); CDP-diacylglycerol--glycerol-3-phosphate 3-phosphatidyltransferase, mitochondrial (PGS1, Q2KJ28); Glycerol-3-phosphate acyltransferase; 1-Acyl-sn-glycerol-3-phosphate acyltransferase epsilon; Phosphatidylglycerophosphatase and protein-tyrosine phosphatase 1; Cardiolipin synthase

Genes in the diagram
GPAM, AGPAT4, PTPMT1, CRLS1

Metabolites
Anteisotridecanoyl-CoA; CDP-DG(a-13:0/i-12:0); CDP-DG(i-21:0/18:2(9Z,11Z)); Coenzyme A; Cytidine monophosphate; Cytidine triphosphate; Dihydroxyacetone phosphate; Glycerol 3-phosphate; Hydrogen Ion; Isododecanoyl-CoA; LysoPA(a-13:0/0:0); NAD; NADH; PA(a-13:0/i-12:0); PG(16:0/16:0); PGP(a-13:0/i-12:0); Phosphate; Pyrophosphate; Water

Reactions among these elements
1. Dihydroxyacetone phosphate + NADH => Glycerol 3-phosphate + NAD; catalysed by Glycerol-3-phosphate dehydrogenase [NAD(+)], cytoplasmic (GPD1)
2. Anteisotridecanoyl-CoA + Glycerol 3-phosphate => Coenzyme A + LysoPA(a-13:0/0:0); catalysed by Glycerol-3-phosphate acyltransferase
3. LysoPA(a-13:0/0:0) + Isododecanoyl-CoA => PA(a-13:0/i-12:0) + Coenzyme A; catalysed by 1-Acyl-sn-glycerol-3-phosphate acyltransferase epsilon
4. Cytidine triphosphate + PA(a-13:0/i-12:0) => Pyrophosphate + CDP-DG(a-13:0/i-12:0); catalysed by Phosphatidate cytidylyltransferase 2
5. CDP-DG(a-13:0/i-12:0) + Glycerol 3-phosphate => PGP(a-13:0/i-12:0) + Cytidine monophosphate; catalysed by CDP-diacylglycerol--glycerol-3-phosphate 3-phosphatidyltransferase, mitochondrial